Path2Models BMID000000140273: genome-scale metabolic model of Bacillus amyloliquefaciens TA208
Generated automatically from KEGG and MetaCyc with the SuBliMinaL Toolbox for the Path2Models project (PMID 24180668). The file also holds 987 placeholder transport steps without genes, one for each metabolite, which are not listed.

The model has 1023 reactions, 1916 metabolites and 666 genes. Metabolites by compartment: intracellular 942, extracellular 941, biomass 33.
The model assigns no subsystems; reactions are grouped by the KEGG pathway of their KEGG reaction, so a group may be only a fragment of its pathway. Arrows are two-way because the pipeline did not curate directions.

Subsystems (reactions, genes):
- Purine metabolism: 80, 63
- Pyrimidine metabolism: 67, 50
- Fatty acid biosynthesis: 43, 24
- Cysteine and methionine metabolism: 43, 37
- Glycolysis / Gluconeogenesis: 42, 48
- Arginine and proline metabolism: 42, 37
- Amino sugar and nucleotide sugar metabolism: 38, 40
- Pyruvate metabolism: 35, 51
- Alanine, aspartate and glutamate metabolism: 31, 34
- Phenylalanine, tyrosine and tryptophan biosynthesis: 30, 22
- Carbon fixation pathways in prokaryotes: 29, 53
- Pentose phosphate pathway: 28, 22
- Methane metabolism: 27, 39
- Glycine, serine and threonine metabolism: 27, 34
- Folate biosynthesis: 27, 19
- Citrate cycle (TCA cycle): 26, 31
- Galactose metabolism: 25, 17
- Valine, leucine and isoleucine degradation: 24, 26
- Reactions with no subsystem: 24, 47
- Valine, leucine and isoleucine biosynthesis: 24, 13
- Aminoacyl-tRNA biosynthesis: 24, 26
- Starch and sucrose metabolism: 23, 23
- Glyoxylate and dicarboxylate metabolism: 23, 27
- One carbon pool by folate: 23, 18
- Propanoate metabolism: 22, 24
- Glycerophospholipid metabolism: 22, 20
- Butanoate metabolism: 21, 32
- Fatty acid degradation: 19, 12
- Pantothenate and CoA biosynthesis: 19, 21
- Carbon fixation in photosynthetic organisms: 18, 20
- Lysine biosynthesis: 18, 18
- Porphyrin and chlorophyll metabolism: 18, 19
- Inositol phosphate metabolism: 17, 14
- Terpenoid backbone biosynthesis: 17, 14
- Ubiquinone and other terpenoid-quinone biosynthesis: 17, 14
- Nitrogen metabolism: 17, 22
- Biotin metabolism: 17, 18
- Nicotinate and nicotinamide metabolism: 16, 11
- Fructose and mannose metabolism: 15, 18
- Histidine metabolism: 15, 14
- Thiamine metabolism: 15, 14
- Fatty acid elongation: 14, 6
- Peptidoglycan biosynthesis: 14, 11
- Pentose and glucuronate interconversions: 13, 13
- Sulfur metabolism: 13, 11
- Glutathione metabolism: 12, 8
- Glycerolipid metabolism: 11, 10
- Selenocompound metabolism: 10, 13
- Riboflavin metabolism: 9, 5
- Vitamin B6 metabolism: 9, 5
- Lysine degradation: 8, 10
- Tyrosine metabolism: 8, 8
- Streptomycin biosynthesis: 8, 9
- D-Glutamine and D-glutamate metabolism: 7, 12
- beta-Alanine metabolism: 7, 6
- Phenylalanine metabolism: 7, 6
- Biosynthesis of unsaturated fatty acids: 6, 13
- Tryptophan metabolism: 6, 11
- C5-Branched dibasic acid metabolism: 6, 9
- Aminobenzoate degradation: 5, 7
- Cyanoamino acid metabolism: 5, 7
- Taurine and hypotaurine metabolism: 5, 11
- Benzoate degradation: 4, 6
- Synthesis and degradation of ketone bodies: 4, 6
- D-Alanine metabolism: 4, 6
- Polyketide sugar unit biosynthesis: 4, 4
- Lipoic acid metabolism: 4, 3
- Biosynthesis of siderophore group nonribosomal peptides: 3, 4
- Glucosinolate biosynthesis: 3, 3
- D-Arginine and D-ornithine metabolism: 3, 1
- Arachidonic acid metabolism: 3, 3
- Sphingolipid metabolism: 3, 2
- Chloroalkane and chloroalkene degradation: 3, 4
- Carotenoid biosynthesis: 3, 1
- Ascorbate and aldarate metabolism: 2, 3
- Penicillin and cephalosporin biosynthesis: 2, 2
- Novobiocin biosynthesis: 2, 4
- Isoquinoline alkaloid biosynthesis: 2, 3
- Tropane, piperidine and pyridine alkaloid biosynthesis: 2, 3
- Naphthalene degradation: 2, 3
- Sesquiterpenoid and triterpenoid biosynthesis: 2, 1
- Primary bile acid biosynthesis: 2, 1
- Retinol metabolism: 2, 3
- Atrazine degradation: 1, 3
- Caprolactam degradation: 1, 1
- Dioxin degradation: 1, 1
- Benzoxazinoid biosynthesis: 1, 1
- Butirosin and neomycin biosynthesis: 1, 1
- Biosynthesis of vancomycin group antibiotics: 1, 1
- Tetracycline biosynthesis: 1, 6
- Aflatoxin biosynthesis: 1, 6
- Chlorocyclohexane and chlorobenzene degradation: 1, 1
- Zeatin biosynthesis: 1, 1
- N-Glycan biosynthesis: 1, 1
- Xylene degradation: 1, 1
- Phosphonate and phosphinate metabolism: 1, 1
- Biosynthesis of ansamycins: 1, 1
- Geraniol degradation: 1, 1
- Nitrotoluene degradation: 1, 1

Biomass reaction BIOMASS_REACTION: glycine + L-tyrosine zwitterion + L-aspartate(1-) + L-lysinium(1+) + L-threonine zwitterion + L-isoleucine zwitterion + L-leucine zwitterion + L-valine zwitterion + L-argininium(1+) + L-asparagine zwitterion + glutamate(1-) + L-glutamine zwitterion + L-proline + L-histidine zwitterion + L-alanine zwitterion + L-serine + L-cysteine zwitterion + L-methionine zwitterion + L-phenylalanine + L-tryptophan zwitterion + AMP + GMP(3-) + CMP + UMP(2-) + dAMP + dGMP(2-) + dCMP(2-) + dTMP + glycogen + ATP => ADP + phosphate + biomass